Cardiolipin Biosynthesis CL(i-15:0/16:0/i-21:0/23:0) (SMP0316069)

Organism: Mus musculus
Category: Metabolite Pathway / Metabolic

Description:
Cardiolipin (CL) is an important component of the inner mitochondrial membrane where it constitutes about 20% of the total lipid composition. It is essential for the optimal function of numerous enzymes that are involved in mitochondrial energy metabolism (Wikipedia). Cardiolipin biosynthesis occurs mainly in the mitochondria, but there also exists an alternative synthesis route for CDP-diacylglycerol that takes place in the endoplasmic reticulum. This second route may supplement this pathway. All membrane-localized enzymes are coloured dark green in the image. First, dihydroxyacetone phosphate (or glycerone phosphate) from glycolysis is used by the cytosolic enzyme glycerol-3-phosphate dehydrogenase [NAD(+)] to synthesize sn-glycerol 3-phosphate. Second, the mitochondrial outer membrane enzyme glycerol-3-phosphate acyltransferase esterifies an acyl-group to the sn-1 position of sn-glycerol 3-phosphate to form 1-acyl-sn-glycerol 3-phosphate (lysophosphatidic acid or LPA). Third, the enzyme 1-acyl-sn-glycerol-3-phosphate acyltransferase converts LPA into phosphatidic acid (PA or 1,2-diacyl-sn-glycerol 3-phosphate) by esterifying an acyl-group to the sn-2 position of the glycerol backbone. PA is then transferred to the inner mitochondrial membrane to continue cardiolipin synthesis. Fourth, magnesium-dependent phosphatidate cytidylyltransferase catalyzes the conversion of PA into CDP-diacylglycerol. Fifth, CDP-diacylglycerol--glycerol-3-phosphate 3-phosphatidyltransferase synthesizes phosphatidylglycerophosphate (PGP). Sixth, phosphatidylglycerophosphatase and protein-tyrosine phosphatase dephosphorylates PGP to form phosphatidylglycerol (PG). Last, cardiolipin synthase catalyzes the synthesis of cardiolipin by transferring a phosphatidyl group from a second CDP-diacylglycerol to PG. It requires a divalent metal cation cofactor.

References:
PMID 3027100, PMID 3755721, PMID 3015943, PMID 1721057, PMID 16682971, PMID 16141072